One subsystem of W290_S156.asm1 (Gibbons-Lab/2023_cdiff_venturelli), a genome-scale metabolic model of an organism or community that the file does not name: 6 reactions and 5 genes.
The model file names no subsystems; reactions are grouped by the subsystem or pathway that their identifiers have in BiGG, VMH, KEGG or MetaCyc, so a group may be only a fragment of its pathway.

1. Lipoate-ATP adenylate transferase
   ATP + H+ + Lipoate -> Lipoyl-AMP + Diphosphate  (cytosol)
   Genes: W290_S156_k141_134_7

2. Staphyloferrin A Mediated Iron Acquisition
   Fe2+ + Staphyloferrin A <-> Iron bound extracellular staphyloferrin A  (extracellular space)
   Genes: W290_S156_k141_150_188

3. Staphyloferrin B Mediated Iron Acquisition
   Fe2+ + Staphyloferrin B <-> Iron bound extracellular staphyloferrin B  (extracellular space)
   Genes: W290_S156_k141_150_188

4. Hydrogen peroxide reductase (thioredoxin), EC 1.11.1.15, 1.11.1.16
   Hydrogen peroxide + Reduced thioredoxin -> 2 H2O + Oxidized thioredoxin  (cytosol)
   Genes: W290_S156_k141_118_236 or W290_S156_k141_150_153

5. GcvH-L complex ADP ribosylation
   N-Lipoyl gcvh-L protein + NAD+ -> N-Lipoyl ADP-ribose gcvh-L protein + Nicotinamide  (cytosol)

6. GcvH-L complex reverse ADP ribosylation
   N-Lipoyl ADP-ribose gcvh-L protein + H2O -> ADPribose + N-Lipoyl gcvh-L protein + H+  (cytosol)
   Genes: W290_S156_k141_11_10

Subsystem: Cofactor and Prosthetic Group Metabolism